# Cardiolipin Biosynthesis CL(13:0/a-15:0/i-19:0/a-21:0) (SMP0196709)

Organism: Homo sapiens
Category: Metabolite Pathway / Metabolic

## Summary
Cardiolipin (CL) is an important component of the inner mitochondrial membrane where it constitutes about 20% of the total lipid composition. It is essential for the optimal function of numerous enzymes that are involved in mitochondrial energy metabolism (Wikipedia). Cardiolipin biosynthesis occurs mainly in the mitochondria, but there also exists an alternative synthesis route for CDP-diacylglycerol that takes place in the endoplasmic reticulum. This second route may supplement this pathway. All membrane-localized enzymes are coloured dark green in the image. First, dihydroxyacetone phosphate (or glycerone phosphate) from glycolysis is used by the cytosolic enzyme glycerol-3-phosphate dehydrogenase [NAD(+)] to synthesize sn-glycerol 3-phosphate. Second, the mitochondrial outer membrane enzyme glycerol-3-phosphate acyltransferase esterifies an acyl-group to the sn-1 position of sn-glycerol 3-phosphate to form 1-acyl-sn-glycerol 3-phosphate (lysophosphatidic acid or LPA). Third, the enzyme 1-acyl-sn-glycerol-3-phosphate acyltransferase converts LPA into phosphatidic acid (PA or 1,2-diacyl-sn-glycerol 3-phosphate) by esterifying an acyl-group to the sn-2 position of the glycerol backbone. PA is then transferred to the inner mitochondrial membrane to continue cardiolipin synthesis. Fourth, magnesium-dependent phosphatidate cytidylyltransferase catalyzes the conversion of PA into CDP-diacylglycerol. Fifth, CDP-diacylglycerol--glycerol-3-phosphate 3-phosphatidyltransferase synthesizes phosphatidylglycerophosphate (PGP). Sixth, phosphatidylglycerophosphatase and protein-tyrosine phosphatase dephosphorylates PGP to form phosphatidylglycerol (PG). Last, cardiolipin synthase catalyzes the synthesis of cardiolipin by transferring a phosphatidyl group from a second CDP-diacylglycerol to PG. It requires a divalent metal cation cofactor.

## Reactions among these elements
1. Dihydroxyacetone phosphate + NADH => Glycerol 3-phosphate + NAD; catalyst: Glycerol-3-phosphate dehydrogenase [NAD(+)], cytoplasmic (GPD1)

## Proteins
Glycerol-3-phosphate dehydrogenase [NAD(+)], cytoplasmic (GPD1, P21695); 1-Acyl-sn-glycerol-3-phosphate acyltransferase epsilon (AGPAT5, Q9NUQ2); Phosphatidate cytidylyltransferase 2 (CDS2, O95674); CDP-diacylglycerol--glycerol-3-phosphate 3-phosphatidyltransferase, mitochondrial (PGS1, Q32NB8); Phosphatidylglycerophosphatase and protein-tyrosine phosphatase 1 (PTPMT1, Q8WUK0); Cardiolipin synthase (CRLS1, Q9UJA2); Glycerol-3-phosphate acyltransferase

## Genes in the diagram
GPAM

## Metabolites
Anteisopentadecanoyl-CoA; CDP-DG(i-19:0/a-21:0); Coenzyme A; Cytidine monophosphate; Cytidine triphosphate; Dihydroxyacetone phosphate; Glycerol 3-phosphate; Hydrogen Ion; NAD; NADH; PG(16:0/16:0); Phosphate; Pyrophosphate; Tridecanoyl-CoA; Water

## References
PMID 16678169, PMID 21173190, PMID 22409430, PMID 18238778, PMID 24549054, PMID 7772607, PMID 14702039, PMID 17974005